One subsystem of AGORA 1.03 Pantoea agglomerans IG1, a genome-scale metabolic model of Pantoea agglomerans IG1: 190 reactions and 26 genes (part 2 of 2).

99. anteisoheptadecanoyl-1-acylglycerol-3-phosphate O-acyltransferase
   1-anteisoheptadecanoyl-sn-glycerol 3-phosphate (14-methyl-hexadecanoyl, anteiso-C17) + fa12coa,Anteiso-C17:0 CoA Anteisoheptadecanoyl-CoA => CoA + 1,2-dianteisoheptadecanoyl-sn-glycerol 3-phosphate (14-methyl-hexadecanoyl, anteiso-C17)  (cytosol)
   Genes: g.24285.CDS.2065

100. anteisoheptadecanoyl-phosphatidate cytidylyltransferase
   CTP + H+ + 1,2-dianteisoheptadecanoyl-sn-glycerol 3-phosphate (14-methyl-hexadecanoyl, anteiso-C17) => CDP-1,2-dianteisoheptadecanoylglycerol (14-methyl-hexadecanoyl, anteiso-C17) + Diphosphate  (cytosol)
   Genes: g.24285.CDS.3414

101. anteisoheptadecanoyl-CDPdiacylglycerolsn-glycerol-3-phosphate 3-phosphatidyltransferase
   CDP-1,2-dianteisoheptadecanoylglycerol (14-methyl-hexadecanoyl, anteiso-C17) + Glycerol 3-phosphate => CMP + H+ + Phosphatidylglycerophosphate (14-methyl-hexadecanoyl, anteiso-C17)  (cytosol)
   Genes: g.24285.CDS.387

102. anteisoheptadecanoyl-Phosphatidylglycerophosphate phosphohydrolase
   H2O + Phosphatidylglycerophosphate (14-methyl-hexadecanoyl, anteiso-C17) => Phosphatidylglycerol (14-methyl-hexadecanoyl, anteiso-C17) + phosphate  (cytosol)
   Genes: g.24285.CDS.2052 or g.24285.CDS.1787

103. anteisoheptadecanoyl-CDPdiacylglycerol-serine O-phosphatidyltransferase
   CDP-1,2-dianteisoheptadecanoylglycerol (14-methyl-hexadecanoyl, anteiso-C17) + L-serine => CMP + H+ + Phosphatidylserine (14-methyl-hexadecanoyl, anteiso-C17)  (cytosol)
   Genes: g.24285.CDS.4167

104. anteisoheptadecanoyl-phosphatidylserine decarboxylase
   H+ + Phosphatidylserine (14-methyl-hexadecanoyl, anteiso-C17) => CO2 + Phosphatidylethanolamine (14-methyl-hexadecanoyl, anteiso-C17)  (cytosol)
   Genes: g.24285.CDS.2578

105. isotetradecanoyl-glycerol-3-phosphate O-acyltransferase
   Glycerol 3-phosphate + H+ + fa1coa,Iso-C14:0 CoA Isotetradecanoyl-CoA => 1-isotetradecanoyl-sn-glycerol 3-phosphate (12-methyl-tridecanoyl, iso-C14) + CoA  (cytosol)
   Genes: g.24285.CDS.4173 or (g.24285.CDS.2333 and g.24285.CDS.770)

106. isotetradecanoyl-1-acylglycerol-3-phosphate O-acyltransferase
   1-isotetradecanoyl-sn-glycerol 3-phosphate (12-methyl-tridecanoyl, iso-C14) + fa1coa,Iso-C14:0 CoA Isotetradecanoyl-CoA => CoA + H+ + 1,2-diisotetradecanoyl-sn-glycerol 3-phosphate (12-methyl-tridecanoyl, iso-C14)  (cytosol)
   Genes: g.24285.CDS.2065

107. isotetradecanoyl-phosphatidate cytidylyltransferase
   CTP + H+ + 1,2-diisotetradecanoyl-sn-glycerol 3-phosphate (12-methyl-tridecanoyl, iso-C14) => CDP-1,2-diisotetradecanoylglycerol (12-methyl-tridecanoyl, iso-C14) + Diphosphate  (cytosol)
   Genes: g.24285.CDS.3414

108. isotetradecanoyl-CDPdiacylglycerolsn-glycerol-3-phosphate 3-phosphatidyltransferase
   CDP-1,2-diisotetradecanoylglycerol (12-methyl-tridecanoyl, iso-C14) + Glycerol 3-phosphate => CMP + H+ + Phosphatidylglycerophosphate (12-methyltridecanoyl, iso-C14)  (cytosol)
   Genes: g.24285.CDS.387

109. isotetradecanoyl-Phosphatidylglycerophosphate phosphohydrolase
   H2O + Phosphatidylglycerophosphate (12-methyltridecanoyl, iso-C14) => Phosphatidylglycerol (12-methyltridecanoyl, iso-C14) + phosphate  (cytosol)
   Genes: g.24285.CDS.2052 or g.24285.CDS.1787

110. isotetradecanoyl-CDPdiacylglycerol-serine O-phosphatidyltransferase
   CDP-1,2-diisotetradecanoylglycerol (12-methyl-tridecanoyl, iso-C14) + L-serine => CMP + H+ + Phosphatidylserine (12-methyl-tridecanoyl, iso-C14)  (cytosol)
   Genes: g.24285.CDS.4167

111. isotetradecanoyl-phosphatidylserine decarboxylase
   H+ + Phosphatidylserine (12-methyl-tridecanoyl, iso-C14) => CO2 + Phosphatidylethanolamine (12-methyl-tridecanoyl, iso-C14)  (cytosol)
   Genes: g.24285.CDS.2578

112. isopentadecanoyl-glycerol-3-phosphate O-acyltransferase
   Glycerol 3-phosphate + H+ + fa3coa,Iso-C15:0 CoA Isopentadecanoyl-CoA => 1-isopentadecanoyl-sn-glycerol 3-phosphate (13-methyl-tetradecanoyl, iso-C15) + CoA  (cytosol)
   Genes: g.24285.CDS.4173 or (g.24285.CDS.2333 and g.24285.CDS.770)

113. isopentadecanoyl-1-acylglycerol-3-phosphate O-acyltransferase
   1-isopentadecanoyl-sn-glycerol 3-phosphate (13-methyl-tetradecanoyl, iso-C15) + fa3coa,Iso-C15:0 CoA Isopentadecanoyl-CoA => CoA + H+ + 1,2-diisopentadecanoyl-sn-glycerol 3-phosphate (13-methyl-tetradecanoyl, iso-C15)  (cytosol)
   Genes: g.24285.CDS.2065

114. isopentadecanoyl-phosphatidate cytidylyltransferase
   CTP + H+ + 1,2-diisopentadecanoyl-sn-glycerol 3-phosphate (13-methyl-tetradecanoyl, iso-C15) => CDP-1,2-diisopentadecanoylglycerol (13-methyl-tetradecanoyl, iso-C15) + Diphosphate  (cytosol)
   Genes: g.24285.CDS.3414

115. isopentadecanoyl-CDPdiacylglycerolsn-glycerol-3-phosphate 3-phosphatidyltransferase
   CDP-1,2-diisopentadecanoylglycerol (13-methyl-tetradecanoyl, iso-C15) + Glycerol 3-phosphate => CMP + H+ + Phosphatidylglycerophosphate (13-methyltetradecanoyl, iso-C15)  (cytosol)
   Genes: g.24285.CDS.387

116. isopentadecanoyl-Phosphatidylglycerophosphate phosphohydrolase
   H2O + Phosphatidylglycerophosphate (13-methyltetradecanoyl, iso-C15) => Phosphatidylglycerol (13-methyltetradecanoyl, iso-C15) + phosphate  (cytosol)
   Genes: g.24285.CDS.2052 or g.24285.CDS.1787

117. isopentadecanoyl-CDPdiacylglycerol-serine O-phosphatidyltransferase
   CDP-1,2-diisopentadecanoylglycerol (13-methyl-tetradecanoyl, iso-C15) + L-serine => CMP + H+ + Phosphatidylserine (13-methyl-tetradecanoyl, iso-C15)  (cytosol)
   Genes: g.24285.CDS.4167

118. isopentadecanoyl-phosphatidylserine decarboxylase
   H+ + Phosphatidylserine (13-methyl-tetradecanoyl, iso-C15) => CO2 + Phosphatidylethanolamine (13-methyl-tetradecanoyl, iso-C15)  (cytosol)
   Genes: g.24285.CDS.2578

119. isohexadecanoyl-glycerol-3-phosphate O-acyltransferase
   Glycerol 3-phosphate + H+ + fa6coa,Iso-C16:0 CoA Isohexadecanoyl-CoA => 1-isohexadecanoyl-sn-glycerol 3-phosphate (14-methyl-pentadecanoyl, iso-C16) + CoA  (cytosol)
   Genes: g.24285.CDS.4173 or (g.24285.CDS.770 and g.24285.CDS.2333)

120. isohexadecanoyl-1-acylglycerol-3-phosphate O-acyltransferase
   1-isohexadecanoyl-sn-glycerol 3-phosphate (14-methyl-pentadecanoyl, iso-C16) + fa6coa,Iso-C16:0 CoA Isohexadecanoyl-CoA => CoA + H+ + 1,2-diisohexadecanoyl-sn-glycerol 3-phosphate (14-methyl-pentadecanoyl, iso-C16)  (cytosol)
   Genes: g.24285.CDS.2065

121. isohexadecanoyl-phosphatidate cytidylyltransferase
   CTP + H+ + 1,2-diisohexadecanoyl-sn-glycerol 3-phosphate (14-methyl-pentadecanoyl, iso-C16) => CDP-1,2-diisohexadecanoylglycerol (14-methyl-pentadecanoyl, iso-C16) + Diphosphate  (cytosol)
   Genes: g.24285.CDS.3414

122. isohexadecanoyl-CDPdiacylglycerolsn-glycerol-3-phosphate 3-phosphatidyltransferase
   CDP-1,2-diisohexadecanoylglycerol (14-methyl-pentadecanoyl, iso-C16) + Glycerol 3-phosphate => CMP + H+ + Phosphatidylglycerophosphate (14-methylpentadecanoyl, iso-C16)  (cytosol)
   Genes: g.24285.CDS.387

123. isohexadecanoyl-Phosphatidylglycerophosphate phosphohydrolase
   H2O + Phosphatidylglycerophosphate (14-methylpentadecanoyl, iso-C16) => Phosphatidylglycerol (14-methylpentadecanoyl, iso-C16) + phosphate  (cytosol)
   Genes: g.24285.CDS.2052 or g.24285.CDS.1787

124. isohexadecanoyl-CDPdiacylglycerol-serine O-phosphatidyltransferase
   CDP-1,2-diisohexadecanoylglycerol (14-methyl-pentadecanoyl, iso-C16) + L-serine => CMP + H+ + Phosphatidylserine (14-methyl-pentadecanoyl, iso-C16)  (cytosol)
   Genes: g.24285.CDS.4167

125. isohexadecanoyl-phosphatidylserine decarboxylase
   H+ + Phosphatidylserine (14-methyl-pentadecanoyl, iso-C16) => CO2 + Phosphatidylethanolamine (14-methyl-pentadecanoyl, iso-C16)  (cytosol)
   Genes: g.24285.CDS.2578

126. isoheptadecanoyl-glycerol-3-phosphate O-acyltransferase
   Glycerol 3-phosphate + fa11coa, Iso-C17:0 CoA Isoheptadecanoyl-CoA => 1-isoheptadecanoyl-sn-glycerol 3-phosphate (15-methyl-hexadecanoyl, iso-C17) + CoA  (cytosol)
   Genes: g.24285.CDS.4173 or (g.24285.CDS.770 and g.24285.CDS.2333)

127. isoheptadecanoyl-1-acylglycerol-3-phosphate O-acyltransferase
   1-isoheptadecanoyl-sn-glycerol 3-phosphate (15-methyl-hexadecanoyl, iso-C17) + fa11coa, Iso-C17:0 CoA Isoheptadecanoyl-CoA => CoA + 1,2-diisoheptadecanoyl-sn-glycerol 3-phosphate (15-methyl-hexadecanoyl, iso-C17)  (cytosol)
   Genes: g.24285.CDS.2065

128. isoheptadecanoyl-phosphatidate cytidylyltransferase
   CTP + H+ + 1,2-diisoheptadecanoyl-sn-glycerol 3-phosphate (15-methyl-hexadecanoyl, iso-C17) => CDP-1,2-diisoheptadecanoylglycerol (15-methyl-hexadecanoyl, iso-C17) + Diphosphate  (cytosol)
   Genes: g.24285.CDS.3414

129. isoheptadecanoyl-CDPdiacylglycerolsn-glycerol-3-phosphate 3-phosphatidyltransferase
   CDP-1,2-diisoheptadecanoylglycerol (15-methyl-hexadecanoyl, iso-C17) + Glycerol 3-phosphate => CMP + H+ + Phosphatidylglycerophosphate (15-methyl-hexadecanoyl, iso-C17)  (cytosol)
   Genes: g.24285.CDS.387

130. isoheptadecanoyl-Phosphatidylglycerophosphate phosphohydrolase
   H2O + Phosphatidylglycerophosphate (15-methyl-hexadecanoyl, iso-C17) => Phosphatidylglycerol (15-methyl-hexadecanoyl, iso-C17) + phosphate  (cytosol)
   Genes: g.24285.CDS.2052 or g.24285.CDS.1787

131. isoheptadecanoyl-CDPdiacylglycerol-serine O-phosphatidyltransferase
   CDP-1,2-diisoheptadecanoylglycerol (15-methyl-hexadecanoyl, iso-C17) + L-serine => CMP + H+ + Phosphatidylserine (15-methyl-hexadecanoyl, iso-C17)  (cytosol)
   Genes: g.24285.CDS.4167

132. isoheptadecanoyl-phosphatidylserine decarboxylase
   H+ + Phosphatidylserine (15-methyl-hexadecanoyl, iso-C17) => CO2 + Phosphatidylethanolamine (15-methyl-hexadecanoyl, iso-C17)  (cytosol)
   Genes: g.24285.CDS.2578

133. glycerol-3-phosphate dehydrogenase (ubiquinone-8)
   Glycerol 3-phosphate + Ubiquinone-8 => Dihydroxyacetone phosphate + Ubiquinol-8  (cytosol)
   Genes: g.24285.CDS.3235

134. glycerol-3-phosphate dehydrogenase (menaquinone-8)
   Glycerol 3-phosphate + Menaquinone 8 => Dihydroxyacetone phosphate + Menaquinol 8  (cytosol)
   Genes: g.24285.CDS.3235

135. glycerol-3-phosphate dehydrogenase (demethylmenaquinone-8), EC 1.1.99.5
   2-Demethylmenaquinone 8 + Glycerol 3-phosphate => 2-Demethylmenaquinol 8 + Dihydroxyacetone phosphate  (cytosol)
   Genes: g.24285.CDS.3235

136. glycerol 3 phosphate dehydrogenase FAD irreversible
   FAD + Glycerol 3-phosphate => Dihydroxyacetone phosphate + FADH2  (cytosol)
   Genes: g.24285.CDS.3235

137. Phosphatidylserine syntase (n-C14:0)
   CDP-1,2-ditetradecanoylglycerol + L-serine => CMP + H+ + phosphatidylserine (ditetradecanoyl, n-C14:0)  (cytosol)
   Genes: g.24285.CDS.4167

138. Phosphatidylserine decarboxylase (n-C14:0)
   H+ + phosphatidylserine (ditetradecanoyl, n-C14:0) => CO2 + phosphatidylethanolamine (ditetradecanoyl, n-C14:0)  (cytosol)
   Genes: g.24285.CDS.2578

139. diacylglycerol kinase (n-C12:0)
   1,2-Diacyl-sn-glycerol (didodecanoyl, n-C12:0) + ATP => ADP + H+ + 1,2-didodecanoyl-sn-glycerol 3-phosphate  (cytosol)
   Genes: g.24285.CDS.4344

140. diacylglycerol kinase (n-C14:0)
   1,2-Diacyl-sn-glycerol (ditetradecanoyl, n-C14:0) + ATP => ADP + H+ + 1,2-ditetradecanoyl-sn-glycerol 3-phosphate  (cytosol)
   Genes: g.24285.CDS.4344

141. diacylglycerol kinase (n-C14:1)
   1,2-Diacyl-sn-glycerol (ditetradec-7-enoyl, n-C14:1) + ATP => ADP + H+ + 1,2-ditetradec-7-enoyl-sn-glycerol 3-phosphate  (cytosol)
   Genes: g.24285.CDS.4344

142. diacylglycerol kinase (n-C16:0), EC 2.7.1.107
   1,2-Diacyl-sn-glycerol (dihexadecanoyl, n-C16:0) + ATP => ADP + H+ + 1,2-dihexadecanoyl-sn-glycerol 3-phosphate  (cytosol)
   Genes: g.24285.CDS.4344

143. diacylglycerol kinase (n-C16:1)
   1,2-Diacyl-sn-glycerol (dihexadec-9-enoyl, n-C16:1) + ATP => ADP + H+ + 1,2-dihexadec-9-enoyl-sn-glycerol 3-phosphate  (cytosol)
   Genes: g.24285.CDS.4344

144. diacylglycerol kinase (n-C18:0)
   1,2-Diacyl-sn-glycerol (dioctadecanoyl, n-C18:0) + ATP => ADP + H+ + 1,2-dioctadecanoyl-sn-glycerol 3-phosphate  (cytosol)
   Genes: g.24285.CDS.4344

145. diacylglycerol kinase (n-C18:1)
   1,2-Diacyl-sn-glycerol (dioctadec-11-enoyl, n-C18:1) + ATP => ADP + H+ + 1,2-dioctadec-11-enoyl-sn-glycerol 3-phosphate  (cytosol)
   Genes: g.24285.CDS.4344

146. Glycerophosphodiester Phosphodiesterase (Glycerophosphocholine), EC 3.1.4.2, 3.1.4.46
   sn-Glycero-3-phosphocholine + H2O => Choline + Glycerol 3-phosphate + H+  (cytosol)
   Genes: g.24285.CDS.3069

147. anteisoheptadecanoyl-Diacylglycerol kinase
   1,2-Dianteisoheptadecanoyl-sn-glycerol + ATP => ADP + H+ + 1,2-dianteisoheptadecanoyl-sn-glycerol 3-phosphate (14-methyl-hexadecanoyl, anteiso-C17)  (cytosol)
   Genes: g.24285.CDS.4344

148. anteisopentadecanoyl-Diacylglycerol kinase
   1,2-Dianteisopentadecanoyl-sn-glycerol + ATP => ADP + H+ + 1,2-dianteisopentadecanoyl-sn-glycerol 3-phosphate (12-methyl-tetradecanoyl, anteiso-C15)  (cytosol)
   Genes: g.24285.CDS.4344

149. isoheptadecanoyl-Diacylglycerol kinase
   1,2-Diisoheptadecanoyl-sn-glycerol + ATP => ADP + H+ + 1,2-diisoheptadecanoyl-sn-glycerol 3-phosphate (15-methyl-hexadecanoyl, iso-C17)  (cytosol)
   Genes: g.24285.CDS.4344

150. isohexadecanoyl-Diacylglycerol kinase
   1,2-Diisohexadecanoyl-sn-glycerol + ATP => ADP + H+ + 1,2-diisohexadecanoyl-sn-glycerol 3-phosphate (14-methyl-pentadecanoyl, iso-C16)  (cytosol)
   Genes: g.24285.CDS.4344

151. isopentadecanoyl-Diacylglycerol kinase
   1,2-Diisopentadecanoyl-sn-glycerol + ATP => ADP + H+ + 1,2-diisopentadecanoyl-sn-glycerol 3-phosphate (13-methyl-tetradecanoyl, iso-C15)  (cytosol)
   Genes: g.24285.CDS.4344

152. isotetradecanoyl-Diacylglycerol kinase
   1,2-Diisotetradecanoyl-sn-glycerol + ATP => ADP + H+ + 1,2-diisotetradecanoyl-sn-glycerol 3-phosphate (12-methyl-tridecanoyl, iso-C14)  (cytosol)
   Genes: g.24285.CDS.4344

153. Lysophospholipase L1 (2-acylglycerophosphoethanolamine, n-C12:0)
   1-Acyl-sn-glycero-3-phosphoethanolamine (n-C12:0) + H2O => laurate + sn-Glycero-3-phosphoethanolamine + H+  (cytosol)
   Genes: g.24285.CDS.3641

154. Glycerophosphodiester phosphodiesterase (Glycerophosphoethanolamine), EC 3.1.4.2, 3.1.4.46
   sn-Glycero-3-phosphoethanolamine + H2O => Ethanolamine + Glycerol 3-phosphate + H+  (cytosol)
   Genes: g.24285.CDS.3069

155. Lysophospholipase L1 (2-acylglycerophosphoethanolamine, n-C14:0)
   1-Acyl-sn-glycero-3-phosphoethanolamine (n-C14:0) + H2O => sn-Glycero-3-phosphoethanolamine + H+ + tetradecanoate (n-C14:0)  (cytosol)
   Genes: g.24285.CDS.3641

156. Lysophospholipase L1 (2-acylglycerophosphoethanolamine, n-C14:1)
   1-Acyl-sn-glycero-3-phosphoethanolamine (n-C14:1) + H2O => sn-Glycero-3-phosphoethanolamine + H+ + tetradecenoate (n-C14:1)  (cytosol)
   Genes: g.24285.CDS.3641

157. Lysophospholipase L1 (2-acylglycerophosphoethanolamine, n-C16:0)
   1-Acyl-sn-glycero-3-phosphoethanolamine (n-C16:0) + H2O => sn-Glycero-3-phosphoethanolamine + H+ + Hexadecanoate (n-C16:0)  (cytosol)
   Genes: g.24285.CDS.3641

158. Lysophospholipase L1 (2-acylglycerophosphoethanolamine, n-C16:1)
   1-Acyl-sn-glycero-3-phosphoethanolamine (n-C16:1) + H2O => sn-Glycero-3-phosphoethanolamine + H+ + Hexadecenoate (n-C16:1)  (cytosol)
   Genes: g.24285.CDS.3641

159. Lysophospholipase L1 (2-acylglycerophosphoethanolamine, n-C18:0)
   1-Acyl-sn-glycero-3-phosphoethanolamine (n-C18:0) + H2O => sn-Glycero-3-phosphoethanolamine + H+ + octadecanoate (n-C18:0)  (cytosol)
   Genes: g.24285.CDS.3641

160. Lysophospholipase L1 (2-acylglycerophosphoethanolamine, n-C18:1)
   1-Acyl-sn-glycero-3-phosphoethanolamine (n-C18:1) + H2O => sn-Glycero-3-phosphoethanolamine + H+ + octadecenoate (n-C18:1)  (cytosol)
   Genes: g.24285.CDS.3641

161. Lysophospholipase L1 (2-acylglycerophosphoglycerol, n-C12:0)
   1-Acyl-sn-glycero-3-phosphoglycerol (n-C12:0) + H2O => laurate + Glycerophosphoglycerol + H+  (cytosol)
   Genes: g.24285.CDS.3641

162. Glycerophosphodiester phosphodiesterase (Glycerophosphoglycerol), EC 3.1.4.46
   Glycerophosphoglycerol + H2O => Glycerol 3-phosphate + Glycerol + H+  (cytosol)
   Genes: g.24285.CDS.3069

163. Lysophospholipase L1 (2-acylglycerophosphoglycerol, n-C14:0)
   1-Acyl-sn-glycero-3-phosphoglycerol (n-C14:0) + H2O => Glycerophosphoglycerol + H+ + tetradecanoate (n-C14:0)  (cytosol)
   Genes: g.24285.CDS.3641

164. Lysophospholipase L1 (2-acylglycerophosphoglycerol, n-C14:1)
   1-Acyl-sn-glycero-3-phosphoglycerol (n-C14:1) + H2O => Glycerophosphoglycerol + H+ + tetradecenoate (n-C14:1)  (cytosol)
   Genes: g.24285.CDS.3641

165. Lysophospholipase L1 (2-acylglycerophosphoglycerol, n-C16:0)
   1-Acyl-sn-glycero-3-phosphoglycerol (n-C16:0) + H2O => Glycerophosphoglycerol + H+ + Hexadecanoate (n-C16:0)  (cytosol)
   Genes: g.24285.CDS.3641

166. Lysophospholipase L1 (2-acylglycerophosphoglycerol, n-C16:1)
   1-Acyl-sn-glycero-3-phosphoglycerol (n-C16:1) + H2O => Glycerophosphoglycerol + H+ + Hexadecenoate (n-C16:1)  (cytosol)
   Genes: g.24285.CDS.3641

167. Lysophospholipase L1 (2-acylglycerophosphoglycerol, n-C18:0)
   1-Acyl-sn-glycero-3-phosphoglycerol (n-C18:0) + H2O => Glycerophosphoglycerol + H+ + octadecanoate (n-C18:0)  (cytosol)
   Genes: g.24285.CDS.3641

168. Lysophospholipase L1 (2-acylglycerophosphoglycerol, n-C18:1)
   1-Acyl-sn-glycero-3-phosphoglycerol (n-C18:1) + H2O => Glycerophosphoglycerol + H+ + octadecenoate (n-C18:1)  (cytosol)
   Genes: g.24285.CDS.3641

169. Lysophospholipase L2 (2-acylglycerophosphotidate, n-C12:0), EC 3.1.1.5
   2-dodecanoyl-sn-glycerol 3-phosphate + H2O => laurate + Glycerol 3-phosphate + 2 H+  (cytosol)
   Genes: g.24285.CDS.3641

170. Lysophospholipase L2 (2-acylglycerophosphotidate, n-C14:0), EC 3.1.1.5
   2-tetradecanoyl-sn-glycerol 3-phosphate + H2O => Glycerol 3-phosphate + 2 H+ + tetradecanoate (n-C14:0)  (cytosol)
   Genes: g.24285.CDS.3641

171. Lysophospholipase L2 (2-acylglycerophosphotidate, n-C14:1), EC 3.1.1.5
   2-tetradec-7-enoyl-sn-glycerol 3-phosphate + H2O => Glycerol 3-phosphate + 2 H+ + tetradecenoate (n-C14:1)  (cytosol)
   Genes: g.24285.CDS.3641

172. Lysophospholipase L2 (2-acylglycerophosphotidate, n-C16:0), EC 3.1.1.5
   2-hexadecanoyl-sn-glycerol 3-phosphate + H2O => Glycerol 3-phosphate + 2 H+ + Hexadecanoate (n-C16:0)  (cytosol)
   Genes: g.24285.CDS.3641

173. Lysophospholipase L2 (2-acylglycerophosphotidate, n-C16:1)
   2-hexadec-9-enoyl-sn-glycerol 3-phosphate + H2O => Glycerol 3-phosphate + 2 H+ + Hexadecenoate (n-C16:1)  (cytosol)
   Genes: g.24285.CDS.3641

174. Lysophospholipase L2 (2-acylglycerophosphotidate, n-C18:0), EC 3.1.1.5
   2-octadecanoyl-sn-glycerol 3-phosphate + H2O => Glycerol 3-phosphate + 2 H+ + octadecanoate (n-C18:0)  (cytosol)
   Genes: g.24285.CDS.3641

175. Lysophospholipase L2 (2-acylglycerophosphotidate, n-C18:1)
   2-octadec-11-enoyl-sn-glycerol 3-phosphate + H2O => Glycerol 3-phosphate + 2 H+ + octadecenoate (n-C18:1)  (cytosol)
   Genes: g.24285.CDS.3641

176. Lysophospholipase L2 (2-acylglycerophosphoethanolamine, n-C12:0)
   2-Acyl-sn-glycero-3-phosphoethanolamine (n-C12:0) + H2O => laurate + sn-Glycero-3-phosphoethanolamine + H+  (cytosol)
   Genes: g.24285.CDS.3641

177. Lysophospholipase L2 (2-acylglycerophosphoethanolamine, n-C14:0)
   2-Acyl-sn-glycero-3-phosphoethanolamine (n-C14:0) + H2O => sn-Glycero-3-phosphoethanolamine + H+ + tetradecanoate (n-C14:0)  (cytosol)
   Genes: g.24285.CDS.3641

178. Lysophospholipase L2 (2-acylglycerophosphoethanolamine, n-C14:1)
   2-Acyl-sn-glycero-3-phosphoethanolamine (n-C14:1) + H2O => sn-Glycero-3-phosphoethanolamine + H+ + tetradecenoate (n-C14:1)  (cytosol)
   Genes: g.24285.CDS.3641

179. Lysophospholipase L2 (2-acylglycerophosphoethanolamine, n-C16:0), EC 3.1.1.5
   2-Acyl-sn-glycero-3-phosphoethanolamine (n-C16:0) + H2O => sn-Glycero-3-phosphoethanolamine + H+ + Hexadecanoate (n-C16:0)  (cytosol)
   Genes: g.24285.CDS.3641

180. Lysophospholipase L2 (2-acylglycerophosphoethanolamine, n-C16:1)
   2-Acyl-sn-glycero-3-phosphoethanolamine (n-C16:1) + H2O => sn-Glycero-3-phosphoethanolamine + H+ + Hexadecenoate (n-C16:1)  (cytosol)
   Genes: g.24285.CDS.3641

181. Lysophospholipase L2 (2-acylglycerophosphoethanolamine, n-C18:0), EC 3.1.1.5
   2-Acyl-sn-glycero-3-phosphoethanolamine (n-C18:0) + H2O => sn-Glycero-3-phosphoethanolamine + H+ + octadecanoate (n-C18:0)  (cytosol)
   Genes: g.24285.CDS.3641

182. Lysophospholipase L2 (2-acylglycerophosphoethanolamine, n-C18:1)
   2-Acyl-sn-glycero-3-phosphoethanolamine (n-C18:1) + H2O => sn-Glycero-3-phosphoethanolamine + H+ + octadecenoate (n-C18:1)  (cytosol)
   Genes: g.24285.CDS.3641

183. Lysophospholipase L2 (2-acylglycerophosphoglycerol, n-C12:0)
   2-Acyl-sn-glycero-3-phosphoglycerol (n-C12:0) + H2O => laurate + Glycerophosphoglycerol + H+  (cytosol)
   Genes: g.24285.CDS.3641

184. Lysophospholipase L2 (2-acylglycerophosphoglycerol, n-C14:0)
   2-Acyl-sn-glycero-3-phosphoglycerol (n-C14:0) + H2O => Glycerophosphoglycerol + H+ + tetradecanoate (n-C14:0)  (cytosol)
   Genes: g.24285.CDS.3641

185. Lysophospholipase L2 (2-acylglycerophosphoglycerol, n-C14:1)
   2-Acyl-sn-glycero-3-phosphoglycerol (n-C14:1) + H2O => Glycerophosphoglycerol + H+ + tetradecenoate (n-C14:1)  (cytosol)
   Genes: g.24285.CDS.3641

186. Lysophospholipase L2 (2-acylglycerophosphoglycerol, n-C16:0)
   2-Acyl-sn-glycero-3-phosphoglycerol (n-C16:0) + H2O => Glycerophosphoglycerol + H+ + Hexadecanoate (n-C16:0)  (cytosol)
   Genes: g.24285.CDS.3641

187. Lysophospholipase L2 (2-acylglycerophosphoglycerol, n-C16:1)
   2-Acyl-sn-glycero-3-phosphoglycerol (n-C16:1) + H2O => Glycerophosphoglycerol + H+ + Hexadecenoate (n-C16:1)  (cytosol)
   Genes: g.24285.CDS.3641

188. Lysophospholipase L2 (2-acylglycerophosphoglycerol, n-C18:0)
   2-Acyl-sn-glycero-3-phosphoglycerol (n-C18:0) + H2O => Glycerophosphoglycerol + H+ + octadecanoate (n-C18:0)  (cytosol)
   Genes: g.24285.CDS.3641

189. Lysophospholipase L2 (2-acylglycerophosphoglycerol, n-C18:1)
   2-Acyl-sn-glycero-3-phosphoglycerol (n-C18:1) + H2O => Glycerophosphoglycerol + H+ + octadecenoate (n-C18:1)  (cytosol)
   Genes: g.24285.CDS.3641

190. Phosphoethanolamine Cytidyltransferase, EC 2.7.7.14
   CTP + O-phosphonatoethanaminium(1-) + H+ => CDP-ethanolamine(1-) + Diphosphate  (cytosol)
   Genes: g.24285.CDS.2624

Subsystem: Glycerophospholipid metabolism